Aminosugar metabolism in Hungatella hathewayi DSM 13479
Subsystem of Clostridium hathewayi DSM 13479 (cgj-tang/MAMBO_MCMC_run), a genome-scale metabolic model of Hungatella hathewayi DSM 13479. It holds 5 reactions and 7 genes.
The model file names no subsystems; reactions are grouped by the subsystem or pathway that their identifiers have in BiGG, VMH, KEGG or MetaCyc, so a group may be only a fragment of its pathway.

1. N-acetylglucosamine 2-epimerase, EC 5.1.3.8
   N-acetyl-D-glucosamine <=> N-acetyl-D-mannosamine  (cytosol)
   Genes: g.26553.CDS.4129 [g45]

2. UDP-N-acetyl-D-glucosamine 2-epimerase (Hydrolysis), EC 5.1.3.14
   H2O + UDP-N-acetyl-alpha-D-glucosamine(2-) <=> N-acetyl-D-mannosamine + H+ + UDP  (cytosol)
   Genes: g.26553.CDS.1133 [g917] or g.26553.CDS.3596 [g918]

3. CDPglucose 4,6-hydro-lyase, EC 4.2.1.45
   CDPglucose => CDP-4-dehydro-6-deoxy-D-glucose + H2O  (cytosol)
   Genes: g.26553.CDS.1242 [g246]

4. beta-1,4-N-acetylmannosaminyltransferase, EC 2.4.1.187
   UDP-N-acetyl-D-mannosamine + Undecaprenyl diphospho N-acetyl-glucosamine <=> N-Acetyl-beta-D-mannosaminyl-1,4-N-acetyl-D- glucosaminyldiphosphoundecaprenol + H+ + UDP  (cytosol)
   Genes: Unknown [g18]

5. UDP-N-acetylglucosamine 1-carboxyvinyltransferase (EC 2.5.1.7)
   Phosphoenolpyruvate + UDP-N-acetyl-alpha-D-glucosamine(2-) <=> phosphate + UDP-N-acetyl-3-O-(1-carboxyvinyl)-D-glucosamine  (cytosol)
   Genes: g.26553.CDS.4790 [g926] or g.26553.CDS.2146 [g927]